SRR9275342.asm1 (Gibbons-Lab/2021_microbiome_course_data): Transport, Inner Membrane (part 2 of 2)
Organism: an organism or community that the file does not name
200 reactions and 94 genes.
The model file names no subsystems; reactions are grouped by the subsystem or pathway that their identifiers have in BiGG, VMH, KEGG or MetaCyc, so a group may be only a fragment of its pathway.

101. Ornithine transport via ABC system (periplasm) (ORNabcpp), EC 3.6.3.21
   ATP [cytosol] + H2O [cytosol] + Ornithine [periplasm] → ADP [cytosol] + H+ [cytosol] + Ornithine [cytosol] + Phosphate [cytosol]
   Genes: k141_30_481 or (k141_30_481 and k141_30_589) or (k141_30_587 and k141_30_719) or (k141_30_589 and k141_30_719) or (k141_30_480 and k141_30_481 and k141_30_587) or (k141_30_508 and k141_30_510 and k141_30_511 and k141_30_589)
   Rhea 29883, 29884; MetaNetX MNXR102222

102. Phosphatidate transport via ABC system (n-C12:0, periplasm) (PA120abcpp)
   ATP [cytosol] + H2O [cytosol] + 1,2-didodecanoyl-sn-glycerol 3-phosphate [cytosol] → ADP [cytosol] + H+ [cytosol] + 1,2-didodecanoyl-sn-glycerol 3-phosphate [periplasm] + Phosphate [cytosol]
   Genes: k141_7_13
   MetaNetX MNXR102304

103. Phosphatidate transport via ABC system (n-C14:0, periplasm) (PA140abcpp)
   ATP [cytosol] + H2O [cytosol] + 1,2-ditetradecanoyl-sn-glycerol 3-phosphate [cytosol] → ADP [cytosol] + H+ [cytosol] + 1,2-ditetradecanoyl-sn-glycerol 3-phosphate [periplasm] + Phosphate [cytosol]
   Genes: k141_7_13
   MetaNetX MNXR102305

104. Phosphatidate transport via ABC system (n-C14:1, periplasm) (PA141abcpp)
   ATP [cytosol] + H2O [cytosol] + 1,2-ditetradec-7-enoyl-sn-glycerol 3-phosphate [cytosol] → ADP [cytosol] + H+ [cytosol] + 1,2-ditetradec-7-enoyl-sn-glycerol 3-phosphate [periplasm] + Phosphate [cytosol]
   Genes: k141_7_13
   MetaNetX MNXR102306

105. Phosphatidate transport via ABC system (n-C16:0, periplasm) (PA160abcpp)
   ATP [cytosol] + H2O [cytosol] + 1,2-dihexadecanoyl-sn-glycerol 3-phosphate [cytosol] → ADP [cytosol] + H+ [cytosol] + 1,2-dihexadecanoyl-sn-glycerol 3-phosphate [periplasm] + Phosphate [cytosol]
   Genes: k141_7_13
   MetaNetX MNXR102307

106. Phosphatidate transport via ABC system (n-C16:1, periplasm) (PA161abcpp)
   ATP [cytosol] + H2O [cytosol] + 1,2-dihexadec-9-enoyl-sn-glycerol 3-phosphate [cytosol] → ADP [cytosol] + H+ [cytosol] + 1,2-dihexadec-9-enoyl-sn-glycerol 3-phosphate [periplasm] + Phosphate [cytosol]
   Genes: k141_7_13
   MetaNetX MNXR102308

107. Phosphatidate transport via ABC system (n-C18:0, periplasm) (PA180abcpp)
   ATP [cytosol] + H2O [cytosol] + 1,2-dioctadecanoyl-sn-glycerol 3-phosphate [cytosol] → ADP [cytosol] + H+ [cytosol] + 1,2-dioctadecanoyl-sn-glycerol 3-phosphate [periplasm] + Phosphate [cytosol]
   Genes: k141_7_13
   MetaNetX MNXR102309

108. Phosphatidate transport via ABC system (n-C18:1, periplasm) (PA181abcpp)
   ATP [cytosol] + H2O [cytosol] + 1,2-dioctadec-11-enoyl-sn-glycerol 3-phosphate [cytosol] → ADP [cytosol] + H+ [cytosol] + 1,2-dioctadec-11-enoyl-sn-glycerol 3-phosphate [periplasm] + Phosphate [cytosol]
   Genes: k141_7_13
   MetaNetX MNXR102310

109. Phenylacetic acid transport via sodium symport MSF (PACt3)
   Sodium [periplasm] + Phenylacetic acid [periplasm] ⇌ Sodium [cytosol] + Phenylacetic acid [cytosol]
   MetaNetX MNXR102322

110. Phosphatidylethanolamine transport via ABC system (n-C12:0, periplasm) (PE120abcpp)
   ATP [cytosol] + H2O [cytosol] + Phosphatidylethanolamine (didodecanoyl, n-C12:0) [cytosol] → ADP [cytosol] + H+ [cytosol] + Phosphatidylethanolamine (didodecanoyl, n-C12:0) [periplasm] + Phosphate [cytosol]
   Genes: k141_7_13
   MetaNetX MNXR102441

111. Phosphatidylethanolamine transport via ABC system (n-C14:0, periplasm) (PE140abcpp)
   ATP [cytosol] + H2O [cytosol] + Phosphatidylethanolamine (ditetradecanoyl, n-C14:0) [cytosol] → ADP [cytosol] + H+ [cytosol] + Phosphatidylethanolamine (ditetradecanoyl, n-C14:0) [periplasm] + Phosphate [cytosol]
   Genes: k141_7_13
   MetaNetX MNXR102442

112. Phosphatidylethanolamine transport via ABC system (n-C14:1, periplasm) (PE141abcpp)
   ATP [cytosol] + H2O [cytosol] + Phosphatidylethanolamine (ditetradec-7-enoyl, n-C14:1) [cytosol] → ADP [cytosol] + H+ [cytosol] + Phosphatidylethanolamine (ditetradec-7-enoyl, n-C14:1) [periplasm] + Phosphate [cytosol]
   Genes: k141_7_13
   MetaNetX MNXR102443

113. Phosphatidylethanolamine transport via ABC system (n-C16:0, periplasm) (PE160abcpp)
   ATP [cytosol] + H2O [cytosol] + Phosphatidylethanolamine (dihexadecanoyl, n-C16:0) [cytosol] → ADP [cytosol] + H+ [cytosol] + Phosphatidylethanolamine (dihexadecanoyl, n-C16:0) [periplasm] + Phosphate [cytosol]
   Genes: k141_7_13
   MetaNetX MNXR102444

114. Phosphatidylethanolamine transport via ABC system (n-C16:1, periplasm) (PE161abcpp)
   ATP [cytosol] + H2O [cytosol] + Phosphatidylethanolamine (dihexadec-9enoyl, n-C16:1) [cytosol] → ADP [cytosol] + H+ [cytosol] + Phosphatidylethanolamine (dihexadec-9enoyl, n-C16:1) [periplasm] + Phosphate [cytosol]
   Genes: k141_7_13
   MetaNetX MNXR102445

115. Phosphatidylethanolamine transport via ABC system (n-C18:0, periplasm) (PE180abcpp)
   ATP [cytosol] + H2O [cytosol] + Phosphatidylethanolamine (dioctadecanoyl, n-C18:0) [cytosol] → ADP [cytosol] + H+ [cytosol] + Phosphatidylethanolamine (dioctadecanoyl, n-C18:0) [periplasm] + Phosphate [cytosol]
   Genes: k141_7_13
   MetaNetX MNXR102450

116. Phosphatidylethanolamine transport via ABC system (n-C18:1, periplasm) (PE181abcpp)
   ATP [cytosol] + H2O [cytosol] + Phosphatidylethanolamine (dioctadec-11-enoyl, n-C18:1) [cytosol] → ADP [cytosol] + H+ [cytosol] + Phosphatidylethanolamine (dioctadec-11-enoyl, n-C18:1) [periplasm] + Phosphate [cytosol]
   Genes: k141_7_13
   MetaNetX MNXR102459

117. Phosphatidylglycerol transport via ABC system (n-C12:0, periplasm) (PG120abcpp)
   ATP [cytosol] + H2O [cytosol] + Phosphatidylglycerol (didodecanoyl, n-C12:0) [cytosol] → ADP [cytosol] + H+ [cytosol] + Phosphatidylglycerol (didodecanoyl, n-C12:0) [periplasm] + Phosphate [cytosol]
   Genes: k141_7_13
   MetaNetX MNXR102516

118. Phosphatidylglycerol transport via ABC system (n-C14:0, periplasm) (PG140abcpp)
   ATP [cytosol] + H2O [cytosol] + Phosphatidylglycerol (ditetradecanoyl, n-C14:0) [cytosol] → ADP [cytosol] + H+ [cytosol] + Phosphatidylglycerol (ditetradecanoyl, n-C14:0) [periplasm] + Phosphate [cytosol]
   Genes: k141_7_13
   MetaNetX MNXR102517

119. Phosphatidylglycerol transport via ABC system (n-C14:1, periplasm) (PG141abcpp)
   ATP [cytosol] + H2O [cytosol] + Phosphatidylglycerol (ditetradec-7-enoyl, n-C14:1) [cytosol] → ADP [cytosol] + H+ [cytosol] + Phosphatidylglycerol (ditetradec-7-enoyl, n-C14:1) [periplasm] + Phosphate [cytosol]
   Genes: k141_7_13
   MetaNetX MNXR102518

120. Phosphatidylglycerol transport via ABC system (n-C16:0, periplasm) (PG160abcpp)
   ATP [cytosol] + H2O [cytosol] + Phosphatidylglycerol (dihexadecanoyl, n-C16:0) [cytosol] → ADP [cytosol] + H+ [cytosol] + Phosphatidylglycerol (dihexadecanoyl, n-C16:0) [periplasm] + Phosphate [cytosol]
   Genes: k141_7_13
   MetaNetX MNXR102519

121. Phosphatidylglycerol transport via ABC system (n-C16:1, periplasm) (PG161abcpp)
   ATP [cytosol] + H2O [cytosol] + Phosphatidylglycerol (dihexadec-9-enoyl, n-C16:1) [cytosol] → ADP [cytosol] + H+ [cytosol] + Phosphatidylglycerol (dihexadec-9-enoyl, n-C16:1) [periplasm] + Phosphate [cytosol]
   Genes: k141_7_13
   MetaNetX MNXR102520

122. Phosphatidylglycerol transport via ABC system (n-C18:0, periplasm) (PG180abcpp)
   ATP [cytosol] + H2O [cytosol] + Phosphatidylglycerol (dioctadecanoyl, n-C18:0) [cytosol] → ADP [cytosol] + H+ [cytosol] + Phosphatidylglycerol (dioctadecanoyl, n-C18:0) [periplasm] + Phosphate [cytosol]
   Genes: k141_7_13
   MetaNetX MNXR102521

123. Phosphatidylglycerol transport via ABC system (n-C18:1, periplasm) (PG181abcpp)
   ATP [cytosol] + H2O [cytosol] + Phosphatidylglycerol (dioctadec-11-enoyl, n-C18:1) [cytosol] → ADP [cytosol] + H+ [cytosol] + Phosphatidylglycerol (dioctadec-11-enoyl, n-C18:1) [periplasm] + Phosphate [cytosol]
   Genes: k141_7_13
   MetaNetX MNXR102524

124. Phosphatidylglycerophosphate transport via ABC system (n-C12:0, periplasm) (PGP120abcpp)
   ATP [cytosol] + H2O [cytosol] + Phosphatidylglycerophosphate (didodecanoyl, n-C12:0) [cytosol] → ADP [cytosol] + H+ [cytosol] + Phosphatidylglycerophosphate (didodecanoyl, n-C12:0) [periplasm] + Phosphate [cytosol]
   Genes: k141_7_13
   MetaNetX MNXR102550

125. Phosphatidylglycerophosphate transport via ABC system (n-C14:0, periplasm) (PGP140abcpp)
   ATP [cytosol] + H2O [cytosol] + Phosphatidylglycerophosphate (ditetradecanoyl, n-C14:0) [cytosol] → ADP [cytosol] + H+ [cytosol] + Phosphatidylglycerophosphate (ditetradecanoyl, n-C14:0) [periplasm] + Phosphate [cytosol]
   Genes: k141_7_13
   MetaNetX MNXR102551

126. Phosphatidylglycerophosphate transport via ABC system (n-C14:1, periplasm) (PGP141abcpp)
   ATP [cytosol] + H2O [cytosol] + Phosphatidylglycerophosphate (ditetradec-7-enoyl, n-C14:1) [cytosol] → ADP [cytosol] + H+ [cytosol] + Phosphatidylglycerophosphate (ditetradec-7-enoyl, n-C14:1) [periplasm] + Phosphate [cytosol]
   Genes: k141_7_13
   MetaNetX MNXR102552

127. Phosphatidylglycerophosphate transport via ABC system (n-C16:0, periplasm) (PGP160abcpp)
   ATP [cytosol] + H2O [cytosol] + Phosphatidylglycerophosphate (dihexadecanoyl, n-C16:0) [cytosol] → ADP [cytosol] + H+ [cytosol] + Phosphatidylglycerophosphate (dihexadecanoyl, n-C16:0) [periplasm] + Phosphate [cytosol]
   Genes: k141_7_13
   MetaNetX MNXR102553

128. Phosphatidylglycerophosphate transport via ABC system (n-C16:1, periplasm) (PGP161abcpp)
   ATP [cytosol] + H2O [cytosol] + Phosphatidylglycerophosphate (dihexadec-9-enoyl, n-C16:1) [cytosol] → ADP [cytosol] + H+ [cytosol] + Phosphatidylglycerophosphate (dihexadec-9-enoyl, n-C16:1) [periplasm] + Phosphate [cytosol]
   Genes: k141_7_13
   MetaNetX MNXR102554

129. Phosphatidylglycerophosphate transport via ABC system (n-C18:0, periplasm) (PGP180abcpp)
   ATP [cytosol] + H2O [cytosol] + Phosphatidylglycerophosphate (dioctadecanoyl, n-C18:0) [cytosol] → ADP [cytosol] + H+ [cytosol] + Phosphatidylglycerophosphate (dioctadecanoyl, n-C18:0) [periplasm] + Phosphate [cytosol]
   Genes: k141_7_13
   MetaNetX MNXR102555

130. Phosphatidylglycerophosphate transport via ABC system (n-C18:1, periplasm) (PGP181abcpp)
   ATP [cytosol] + H2O [cytosol] + Phosphatidylglycerophosphate (dioctadec-11-enoyl, n-C18:1) [cytosol] → ADP [cytosol] + H+ [cytosol] + Phosphatidylglycerophosphate (dioctadec-11-enoyl, n-C18:1) [periplasm] + Phosphate [cytosol]
   Genes: k141_7_13
   MetaNetX MNXR102558

131. Na+/Propionate symporter (periplasm) (PPAt4pp)
   Sodium [periplasm] + Propionate (n-C3:0) [periplasm] → Sodium [cytosol] + Propionate (n-C3:0) [cytosol]
   Genes: k141_30_35
   MetaNetX MNXR103093

132. L-proline transport via ABC system (periplasm) (PROabcpp)
   ATP [cytosol] + H2O [cytosol] + L-Proline [periplasm] → ADP [cytosol] + H+ [cytosol] + Phosphate [cytosol] + L-Proline [cytosol]
   Genes: k141_30_516 or k141_7_50 or (k141_30_509 and k141_30_586 and k141_30_588) or (k141_30_449 and k141_30_450 and k141_30_451 and k141_30_452 and k141_30_453)
   Rhea 29815, 29816; MetaNetX MNXR103210

133. L-proline reversible transport via proton symport (periplasm) (PROt2rpp)
   H+ [periplasm] + L-Proline [periplasm] → H+ [cytosol] + L-Proline [cytosol]
   Genes: k141_30_90
   Rhea 28963, 28964; MetaNetX MNXR103211

134. Na+/Proline-L symporter (periplasm) (PROt4pp)
   Sodium [periplasm] + L-Proline [periplasm] → Sodium [cytosol] + L-Proline [cytosol]
   Genes: k141_30_35
   Rhea 28967, 28968; MetaNetX MNXR103197

135. Putrescine transport via ABC system (periplasm) (PTRCabcpp), EC 3.6.3.31
   ATP [cytosol] + H2O [cytosol] + Putrescine [periplasm] → ADP [cytosol] + H+ [cytosol] + Phosphate [cytosol] + Putrescine [cytosol]
   Genes: k141_12_175 or k141_13_25 or k141_26_42 or k141_30_473 or k141_30_719 or k141_33_12
   Rhea 29995, 29996; MetaNetX MNXR103338

136. Putrescine transport in via proton symport (PTRCt2pp)
   H+ [periplasm] + Putrescine [periplasm] → H+ [cytosol] + Putrescine [cytosol]
   Genes: k141_30_498
   Rhea 28891, 28892; MetaNetX MNXR103340

137. Quinate transport (periplasm) (QUIN2tpp)
   Quinate [periplasm] ⇌ Quinate [cytosol]
   Rhea 35195, 35196; MetaNetX MNXR103397

138. Quinateproton symport transport (QUINtpp)
   H+ [periplasm] + Quinate [periplasm] → H+ [cytosol] + Quinate [cytosol]
   Genes: k141_30_86
   MetaNetX MNXR103399

139. R 3 Hydroxy acid transport diffusion C101   periplasm (RHA101tpp)
   3 Hydroxy 4Z decenic acid [periplasm] ⇌ 3 Hydroxy 4Z decenic acid [cytosol]

140. R 3 Hydroxy acid transport diffusion C80   periplasm (RHA80tpp)
   3 hydroxyoctanoic acid [periplasm] ⇌ 3 hydroxyoctanoic acid [cytosol]

141. D-ribose transport via ABC system (periplasm) (RIBabcpp), EC 3.6.3.17
   ATP [cytosol] + H2O [cytosol] + D-Ribose [periplasm] → ADP [cytosol] + H+ [cytosol] + Phosphate [cytosol] + D-Ribose [cytosol]
   Genes: k141_12_188 or k141_30_417 or k141_30_764
   Rhea 29903, 29904; MetaNetX MNXR104034

142. Salmochelin S4 transport via ABC system periplasm (SALCHS4abcpp)
   ATP [cytosol] + H2O [cytosol] + Salmochelin-S4 [cytosol] → ADP [cytosol] + H+ [cytosol] + Phosphate [cytosol] + Salmochelin-S4 [periplasm]
   Genes: k141_7_14
   MetaNetX MNXR104260

143. L-serine via sodium symport (periplasm) (SERt4pp)
   Sodium [periplasm] + L-Serine [periplasm] → Sodium [cytosol] + L-Serine [cytosol]
   Genes: k141_30_484
   Rhea 29575, 29576; MetaNetX MNXR104346

144. Shikimate transport in via proton symport (periplasm) (SKMt2pp)
   H+ [periplasm] + Shikimate [periplasm] → H+ [cytosol] + Shikimate [cytosol]
   Genes: k141_30_86
   Rhea 28971, 28972; MetaNetX MNXR104393

145. Sulfite transport via ABC system (periplasm) (SO3abcpp)
   ATP [cytosol] + H2O [cytosol] + Sulfite [periplasm] → ADP [cytosol] + H+ [cytosol] + Phosphate [cytosol] + Sulfite [cytosol]
   Genes: k141_30_610 or (k141_26_42 and k141_7_41)
   MetaNetX MNXR104458

146. Sucrose transport via PEP:Pyr  (periplasm) (SUCptspp)
   Phosphoenolpyruvate [cytosol] + Sucrose [periplasm] → Pyruvate [cytosol] + Sucrose 6-phosphate [cytosol]
   Genes: k141_30_170
   MetaNetX MNXR104643

147. L-threonine transport via ABC system (periplasm) (THRabcpp)
   ATP [cytosol] + H2O [cytosol] + L-Threonine [periplasm] → ADP [cytosol] + H+ [cytosol] + Phosphate [cytosol] + L-Threonine [cytosol]
   Genes: k141_30_450 and k141_30_451 and k141_30_452 and k141_30_453
   MetaNetX MNXR104849

148. L-threonine  via sodium symport (periplasm) (THRt4pp)
   Sodium [periplasm] + L-Threonine [periplasm] → Sodium [cytosol] + L-Threonine [cytosol]
   Genes: k141_30_484
   MetaNetX MNXR104842

149. Trinitrotoluene transport via diffusion  periplasm to cytosol  irreversible (TNTtpp)
   2 4 6 Trinitrotoluene [periplasm] → 2 4 6 Trinitrotoluene [cytosol]

150. Trehalose transport via PEP:Pyr PTS (periplasm) (TREptspp), EC 2.7.1.69
   Phosphoenolpyruvate [cytosol] + Trehalose [periplasm] → Pyruvate [cytosol] + Alpha,alpha'-Trehalose 6-phosphate [cytosol]
   Genes: k141_30_170 or k141_30_369
   MetaNetX MNXR104931

151. UHBZ1t LPAREN pp RPAREN (UHBZ1t_pp)
   4-Hydroxybenzoate [periplasm] + H+ [periplasm] → 4-Hydroxybenzoate [cytosol] + H+ [cytosol]
   Genes: k141_21_11
   MetaNetX MNXR105109

152. Uric acid transporter (URATEtpp)
   H+ [periplasm] + Urate [periplasm] → H+ [cytosol] + Urate [cytosol]
   Genes: k141_30_714

153. Uracil transport in via proton symport (periplasm) (URAt2pp)
   H+ [periplasm] + Uracil [periplasm] → H+ [cytosol] + Uracil [cytosol]
   Genes: k141_30_642 or k141_30_714
   Rhea 29239, 29240; MetaNetX MNXR105148

154. Urea transport via facilitate diffusion (periplasm) (UREAtpp)
   Urea [periplasm] ⇌ Urea [cytosol]
   Genes: k141_33_28
   Rhea 32799, 32800; MetaNetX MNXR105156

155. L-valine transport via ABC system (periplasm) (VALabcpp)
   ATP [cytosol] + H2O [cytosol] + L-Valine [periplasm] → ADP [cytosol] + H+ [cytosol] + Phosphate [cytosol] + L-Valine [cytosol]
   Genes: (k141_30_509 and k141_30_586 and k141_30_588) or (k141_30_450 and k141_30_451 and k141_30_452 and k141_30_453)
   Rhea 29803, 29804; MetaNetX MNXR105187

156. Xanthine transport in via proton symport (periplasm) (XANt2pp)
   H+ [periplasm] + Xanthine [periplasm] → H+ [cytosol] + Xanthine [cytosol]
   Genes: k141_30_642 or k141_30_714
   Rhea 29663, 29664; MetaNetX MNXR105227

157. D-xylose transport via ABC system (periplasm) (XYLabcpp)
   ATP [cytosol] + H2O [cytosol] + D-Xylose [periplasm] → ADP [cytosol] + H+ [cytosol] + Phosphate [cytosol] + D-Xylose [cytosol]
   Genes: k141_12_188
   Rhea 29899, 29900; MetaNetX MNXR105268

158. D-xylose transport in via proton symport (periplasm) (XYLt2pp)
   H+ [periplasm] + D-Xylose [periplasm] → H+ [cytosol] + D-Xylose [cytosol]
   Genes: k141_22_3 or k141_26_102 or k141_7_16
   Rhea 28959, 28960; MetaNetX MNXR105271

159. Autoinducer-2 ABC transporter (AI2abcpp)
   ATP [cytosol] + H2O [cytosol] + (2R,4S)-2-methyl-2,3,3,4-tetrahydroxytetrahydrofuran [periplasm] → ADP [cytosol] + H+ [cytosol] + (2R,4S)-2-methyl-2,3,3,4-tetrahydroxytetrahydrofuran [cytosol] + Phosphate [cytosol]
   Genes: k141_30_764

160. Quorum signal AI-2 exporter (AI2tpp)
   (2R,4S)-2-methyl-2,3,3,4-tetrahydroxytetrahydrofuran [cytosol] → (2R,4S)-2-methyl-2,3,3,4-tetrahydroxytetrahydrofuran [periplasm]

161. L-arabinose transport via ABC system (periplasm) (ARBabcpp), EC 3.6.3.17
   L-Arabinose [periplasm] + ATP [cytosol] + H2O [cytosol] → ADP [cytosol] + L-Arabinose [cytosol] + H+ [cytosol] + Phosphate [cytosol]
   Genes: k141_30_764
   MetaNetX MNXR95935

162. L-arabinose transport via proton antiport (periplasm) (ARBt3ipp)
   L-Arabinose [cytosol] + H+ [periplasm] → L-Arabinose [periplasm] + H+ [cytosol]
   Genes: k141_26_50 or k141_30_593
   MetaNetX MNXR95937

163. L-arabinose transport via proton symport (periplasm) (ARBt2rpp)
   L-Arabinose [periplasm] + H+ [periplasm] → L-Arabinose [cytosol] + H+ [cytosol]
   Genes: k141_7_16
   MetaNetX MNXR95936

164. Cadmium (Cd+2) transport out via proton antiport (periplasm) (CD2t4pp)
   Cadmium [cytosol] + H+ [periplasm] + Potassium [periplasm] → Cadmium [periplasm] + H+ [cytosol] + Potassium [cytosol]
   Genes: k141_26_35
   MetaNetX MNXR96498

165. Ammonium transport out via K+ antiport (periplasm) (NH4t4pp)
   Potassium [cytosol] + Ammonium [periplasm] → Potassium [periplasm] + Ammonium [cytosol]
   Genes: k141_30_121
   MetaNetX MNXR101952

166. Cobalt transport out via proton antiporter (periplasm) (COBALTt4pp)
   Co2+ [cytosol] + H+ [periplasm] + Potassium [periplasm] → Co2+ [periplasm] + H+ [cytosol] + Potassium [cytosol]
   Genes: k141_26_35
   MetaNetX MNXR96822

167. Nickel transport out via antiport (periplasm) (NI2t4pp)
   H+ [periplasm] + Potassium [periplasm] + Nickel [cytosol] → H+ [cytosol] + Potassium [cytosol] + Nickel [periplasm]
   Genes: k141_26_35
   MetaNetX MNXR101957

168. Zinc transport out via antiport (periplasm) (ZN2t4pp)
   H+ [periplasm] + Potassium [periplasm] + Zinc [cytosol] → H+ [cytosol] + Potassium [cytosol] + Zinc [periplasm]
   Genes: k141_26_35
   MetaNetX MNXR105279

169. Choline transport via ABC system (periplasm) (CHLabcpp)
   ATP [cytosol] + Choline [periplasm] + H2O [cytosol] → ADP [cytosol] + Choline [cytosol] + H+ [cytosol] + Phosphate [cytosol]
   Genes: k141_30_473 or k141_30_779
   Rhea 38715, 38716; MetaNetX MNXR96691

170. Choline transport via proton antiport (periplasm) (CHLt3pp)
   Choline [cytosol] + H+ [periplasm] → Choline [periplasm] + H+ [cytosol]

171. D-carnitine transport via ABC system (periplasm) (CRNDabcpp)
   ATP [cytosol] + D-Carnitine [periplasm] + H2O [cytosol] → ADP [cytosol] + D-Carnitine [cytosol] + H+ [cytosol] + Phosphate [cytosol]
   Genes: k141_7_50
   MetaNetX MNXR96902

172. L-carnitine/D-carnitine antiporter (periplasm) (CRNt8pp)
   D-Carnitine [cytosol] + L-Carnitine [periplasm] → D-Carnitine [periplasm] + L-Carnitine [cytosol]
   MetaNetX MNXR96909

173. Chromate transport via ABC system (periplasm) (CRO4abcpp)
   ATP [cytosol] + Chromate [periplasm] + H2O [cytosol] → ADP [cytosol] + Chromate [cytosol] + H+ [cytosol] + Phosphate [cytosol]
   Genes: k141_30_610 or (k141_26_42 and k141_7_41)
   MetaNetX MNXR96912

174. Chromate transport out via proton antiport (cytoplasm to periplasm) (CRO4t3pp)
   Chromate [cytosol] + H+ [periplasm] → Chromate [periplasm] + H+ [cytosol]
   MetaNetX MNXR96913

175. L-cysteine export via ABC system (cytoplasm to periplasm) (CYSabc2pp), EC 3.6.3.21
   ATP [cytosol] + L-Cysteine [cytosol] + H2O [cytosol] → ADP [cytosol] + L-Cysteine [periplasm] + H+ [cytosol] + Phosphate [cytosol]
   Genes: k141_30_100 or k141_33_144 or (k141_28_1 and k141_33_144)
   Rhea 29783, 29784; MetaNetX MNXR97026

176. L-cysteine uptake via ABC system (periplasm) (CYSabcpp), EC 3.6.3.21
   ATP [cytosol] + L-Cysteine [periplasm] + H2O [cytosol] → ADP [cytosol] + L-Cysteine [cytosol] + H+ [cytosol] + Phosphate [cytosol]
   Genes: (k141_30_510 and k141_30_584) or (k141_30_510 and k141_30_511 and k141_30_584)
   Rhea 29783, 29784; MetaNetX MNXR97025

177. D-arabinose transport via proton symport (periplasm) (DARBt2rpp)
   D Arabinose [periplasm] + H+ [periplasm] → D Arabinose [cytosol] + H+ [cytosol]
   Genes: k141_7_16
   MetaNetX MNXR97148

178. D-arabinose transport via proton antiport (periplasm) (DARBt3ipp)
   D Arabinose [cytosol] + H+ [periplasm] → D Arabinose [periplasm] + H+ [cytosol]
   MetaNetX MNXR97149

179. Glycine betaine transport via ABC system (periplasm) (GLYBabcpp)
   ATP [cytosol] + Glycine betaine [periplasm] + H2O [cytosol] → ADP [cytosol] + Glycine betaine [cytosol] + H+ [cytosol] + Phosphate [cytosol]
   Genes: k141_30_473 or k141_30_779
   Rhea 32783, 32784; MetaNetX MNXR100314

180. Glycine betaine transport via proton antiport (periplasm) (GLYBt3pp)
   Glycine betaine [cytosol] + H+ [periplasm] → Glycine betaine [periplasm] + H+ [cytosol]

181. Glycine transport in via proton symport (periplasm) (GLYt2pp)
   Glycine [periplasm] + H+ [periplasm] → Glycine [cytosol] + H+ [cytosol]
   Genes: k141_30_94
   Rhea 28899, 28900; MetaNetX MNXR100368

182. Glycine transport via facillitated diffusion (GLYtpp)
   Glycine [cytosol] ⇌ Glycine [periplasm]
   Genes: k141_33_28

183. Glutathione export via ABC system (cytoplasm to periplasm) (GTHRDabc2pp)
   ATP [cytosol] + Reduced glutathione [cytosol] + H2O [cytosol] → ADP [cytosol] + Reduced glutathione [periplasm] + H+ [cytosol] + Phosphate [cytosol]
   Genes: k141_30_100 or k141_33_144 or k141_7_13 or (k141_28_1 and k141_33_144)
   Rhea 29787, 29788; MetaNetX MNXR100447

184. Reduced glutathione via ABC system (periplasm) (GTHRDabcpp)
   ATP [cytosol] + Reduced glutathione [periplasm] + H2O [cytosol] → ADP [cytosol] + Reduced glutathione [cytosol] + H+ [cytosol] + Phosphate [cytosol]
   Genes: (k141_21_21 and k141_21_22 and k141_26_11) or (k141_21_20 and k141_21_21 and k141_21_22 and k141_26_11) or (k141_21_21 and k141_21_22 and k141_26_11 and k141_33_53)
   Rhea 29787, 29788; MetaNetX MNXR100448

185. Lactose transport via proton aniport (periplasm) (LCTSt3ipp)
   H+ [periplasm] + Lactose [cytosol] → H+ [cytosol] + Lactose [periplasm]
   Genes: k141_26_50 or k141_30_593
   Rhea 28863, 28864; MetaNetX MNXR101026

186. Lactose transport via proton symport (periplasm) (LCTStpp)
   H+ [periplasm] + Lactose [periplasm] → H+ [cytosol] + Lactose [cytosol]
   Genes: k141_26_93
   Rhea 28867, 28868; MetaNetX MNXR101025

187. Melibiose transport in via symport (periplasm) (MELIBt2pp)
   H+ [periplasm] + Melibiose [periplasm] → H+ [cytosol] + Melibiose [cytosol]
   Genes: k141_22_3
   MetaNetX MNXR138587

188. Melibiose transport in via antiport (periplasm) (MELIBt3ipp)
   H+ [periplasm] + Melibiose [cytosol] → H+ [cytosol] + Melibiose [periplasm]
   Genes: k141_26_50 or k141_30_593
   MetaNetX MNXR138588

189. Manganese transport in via permease (no H+) (MN2tipp)
   Manganese [cytosol] → Manganese [periplasm]
   Genes: k141_33_57

190. Manganese (Mn+2) transport in via proton symport (periplasm) (MNt2pp)
   H+ [periplasm] + Manganese [periplasm] → H+ [cytosol] + Manganese [cytosol]
   Genes: k141_30_214 or k141_33_155
   Rhea 29007, 29008; MetaNetX MNXR101681

191. Protoheme transport via ABC system  periplasm to cytosol (PHEME2abcpp)
   ATP [cytosol] + H2O [cytosol] + Protoheme [periplasm] → ADP [cytosol] + H+ [cytosol] + Protoheme [cytosol] + Phosphate [cytosol]
   Genes: k141_30_764

192. Protoheme transport via ABC system (periplasm) (PHEMEabcpp), EC 3.6.3.41
   ATP [cytosol] + H2O [cytosol] + Protoheme [cytosol] → ADP [cytosol] + H+ [cytosol] + Protoheme [periplasm] + Phosphate [cytosol]
   Rhea 19261, 19262; MetaNetX MNXR102624

193. L-phenylalanine reversible transport via proton symport (periplasm) (PHEt2rpp)
   H+ [periplasm] + L-Phenylalanine [periplasm] → H+ [cytosol] + L-Phenylalanine [cytosol]
   Genes: k141_30_69 or k141_30_90
   Rhea 28923, 28924; MetaNetX MNXR102635

194. L-phenylalanine transport out (periplasm) (PHEtipp)
   L-Phenylalanine [cytosol] → L-Phenylalanine [periplasm]
   Genes: k141_30_69

195. Spermidine transport via ABC system (periplasm) (SPMDabcpp), EC 3.6.3.31
   ATP [cytosol] + H2O [cytosol] + Spermidine [periplasm] → ADP [cytosol] + H+ [cytosol] + Phosphate [cytosol] + Spermidine [cytosol]
   Genes: k141_13_25 or k141_30_473 or k141_30_719
   Rhea 29999, 30000; MetaNetX MNXR104494

196. Spermidine transport out via proton antiport (periplasm) (SPMDt3pp)
   H+ [periplasm] + Spermidine [cytosol] → H+ [cytosol] + Spermidine [periplasm]
   Rhea 28735, 28736; MetaNetX MNXR104497

197. L-tryptophan reversible transport via proton symport (periplasm) (TRPt2rpp)
   H+ [periplasm] + L-Tryptophan [periplasm] → H+ [cytosol] + L-Tryptophan [cytosol]
   Genes: k141_30_69 or k141_30_90
   Rhea 28879, 28880; MetaNetX MNXR104950

198. L-tryptophan transport out (periplasm) (TRPtipp)
   L-Tryptophan [cytosol] → L-Tryptophan [periplasm]
   Genes: k141_30_69

199. L-tyrosine reversible transport via proton symport (periplasm) (TYRt2rpp)
   H+ [periplasm] + L-Tyrosine [periplasm] → H+ [cytosol] + L-Tyrosine [cytosol]
   Genes: k141_30_69 or k141_30_90
   Rhea 28875, 28876; MetaNetX MNXR105003

200. L-tyrosine transport out (periplasm) (TYRtipp)
   L-Tyrosine [cytosol] → L-Tyrosine [periplasm]
   Genes: k141_30_69